Cysteine Metabolism in Synergistes jonesii 78 1
Subsystem of EMBL GEMs Synergistes jonesii 78 1, a genome-scale metabolic model of Synergistes jonesii 78 1. It holds 13 reactions and 12 genes.
The model file names no subsystems; reactions are grouped by the subsystem or pathway that their identifiers have in BiGG, VMH, KEGG or MetaCyc, so a group may be only a fragment of its pathway.

1. Alanyl aminopeptidase (cys-gly) (AMPTASECG), EC 3.4.13.18
   Cys-Gly + H2O => L-Cysteine + Glycine  (cytosol)
   Genes: EH55_RS03090 [WP_037974668_1] or nifS [WP_037974877_1]

2. Cysteine synthase  Thiosulfate (AHSERL4), EC 2.5.1.47, 2.5.1.49, 4.2.99.8
   O-Acetyl-L-serine + Reduced thioredoxin + Thiosulfate <=> Acetate + L-Cysteine + H+ + Sulfite + Oxidized thioredoxin  (cytosol)
   Genes: cysK [WP_037975784_1]

3. Cysteine desulfurase (CYSDSF)
   L-Cysteine => L-Alanine + Sulfur  (cytosol)
   Genes: nifS [WP_037974877_1]

4. Cysteine transaminase (CYSTA), EC 2.6.1.3
   2-Oxoglutarate + L-Cysteine <=> L-Glutamate + Mercaptopyruvate  (cytosol)

5. Sulfite reductase  NADPH2 (SULR), EC 1.8.1.2
   5 H+ + 3 NADPH + Sulfite => 3 H2O + Hydrogen sulfide + 3 NADP+  (cytosol)

6. Cysteine synthase (CYSS), EC 2.5.1.65
   O-Acetyl-L-serine + Hydrogen sulfide => Acetate + L-Cysteine + H+  (cytosol)
   Genes: cysK [WP_037976643_1] or WP_037977727.1

7. Cysteine synthase (CYSS_2), EC 2.5.1.47, 2.5.1.65
   O-Acetyl-L-serine + Hydrogen sulfide => Acetate + L-Cysteine  (cytosol)
   Genes: cysK [WP_037975784_1]

8. Sulfate adenyltransferase (SADT2), EC 2.7.7.4
   ATP + GTP + H2O + Sulfate => Adenosine 5'-phosphosulfate + GDP + Phosphate + Diphosphate  (cytosol)
   Genes: tuf [WP_037974296_1]

9. Adenylyl-sulfate kinase (ADSK), EC 2.7.1.25
   Adenosine 5'-phosphosulfate + ATP => ADP + H+ + 3'-Phosphoadenylyl sulfate  (cytosol)
   Genes: minD [WP_037975743_1]

10. Phosphoadenylyl-sulfate reductase (thioredoxin) (PAPSR), EC 1.8.4.8
   3'-Phosphoadenylyl sulfate + Reduced thioredoxin => 2 H+ + Adenosine 3',5'-bisphosphate + Sulfite + Oxidized thioredoxin  (cytosol)
   Genes: EH55_RS02660 [WP_037974497_1] or EH55_RS04670 [WP_037975249_1] or WP_081839384.1

11. 3',5'-bisphosphate nucleotidase (BPNT), EC 3.1.3.7
   H2O + Adenosine 3',5'-bisphosphate => AMP + Phosphate  (cytosol)
   Genes: surE [WP_037976613_1]

12. Serine O-acetyltransferase (SERAT), EC 2.3.1.30
   Acetyl-CoA + L-Serine <=> O-Acetyl-L-serine + CoA  (cytosol)
   Genes: epsC [WP_081839591_1]

13. O-acetyl-L-serine sulfhydrylase (SLCYSS), EC 2.5.1.47
   O-Acetyl-L-serine + Thiosulfate => Acetate + S-Sulfo-L-cysteine  (cytosol)
   Genes: cysK [WP_037975784_1] or WP_081839561.1

Genes: minD, cysK, EH55_RS03090, nifS, surE, WP_037977727.1, EH55_RS02660, EH55_RS04670, WP_081839384.1, tuf, epsC, WP_081839561.1